A KEGG organism pathway
Organism: Limnohabitans sp. 63ED37-2 (Prokaryotes > Bacteria > Betaproteobacteria > Limnohabitans) (part 3 of 8)
Genes are placed on KEGG's reference pathway by orthology. The organism may not use every step.

Reaction sequence 20 (genes listed for only part of it)
Step 7: 7,9,9'-tricis-Neurosporene <=> 7,9,7',9'-tetracis-Lycopene. Reaction R09658. No gene is listed for this step.
Step 8: 7,9,7',9'-tetracis-Lycopene <=> Lycopene. Reaction R07512. No gene is listed for this step.
Step 9: From the product of step 2: 15-cis-Phytoene <=> all-trans-Phytofluene. 15-cis-Phytoene + Acceptor <=> all-trans-Phytofluene + Reduced acceptor (R09692, EC 1.3.99.28, 1.3.99.29, 1.3.99.31). Catalysed by phytoene desaturase: crtI (L63ED372_00647).
Step 10: all-trans-Phytofluene <=> all-trans-zeta-Carotene. all-trans-Phytofluene + Acceptor <=> all-trans-zeta-Carotene + Reduced acceptor (R04787, EC 1.3.99.28, 1.3.99.29, 1.3.99.31). Catalysed by phytoene desaturase: crtI.
Step 11: all-trans-zeta-Carotene <=> all-trans-Neurosporene. all-trans-zeta-Carotene + Reduced acceptor + Oxygen <=> all-trans-Neurosporene + 2 H2O + Acceptor (R04798, EC 1.3.99.26, 1.3.99.28, 1.3.99.31). Catalysed by phytoene desaturase: crtI.
Step 12: all-trans-Neurosporene <=> Lycopene. all-trans-Neurosporene + Reduced acceptor + Oxygen <=> Lycopene + Acceptor + 2 H2O (R04800, EC 1.3.99.26, 1.3.99.31). Catalysed by phytoene desaturase: crtI.

Reaction sequence 21
Step 1: UDP <=> dUDP. Reaction R02018 (nrdA, nrdB), as in step 7 of reaction sequence 13.
Step 2: dUDP <=> dUTP. Reaction R02331 (ndk), as in step 8 of reaction sequence 13.
Step 3: dUTP <=> dUMP. dUTP + H2O <=> dUMP + Diphosphate (R02100, EC 3.6.1.23). Catalysed by dUTP diphosphatase: dut (L63ED372_01449).
Step 4: dUMP <=> dTMP. dUMP + 5,10-Methylenetetrahydrofolate <=> Dihydrofolate + dTMP (R02101, EC 2.1.1.45). Catalysed by thymidylate synthase: thyA (L63ED372_01426).
Step 5: dTMP <=> dTDP. ATP + dTMP <=> ADP + dTDP (R02094, EC 2.7.4.9). Catalysed by dTMP kinase: tmk (L63ED372_01369).
Step 6: dTDP <=> dTTP. ATP + dTDP <=> ADP + dTTP (R02093, EC 2.7.4.6). Catalysed by nucleoside-diphosphate kinase: ndk.

Reaction sequence 22 (genes listed for only part of it)
Step 1: AMP <=> IMP. Reaction R00181. No gene is listed for this step.
Step 2: IMP <=> Inosine. IMP + H2O <=> Inosine + Orthophosphate (R01126, EC 3.1.3.5). Catalysed by 5'-nucleotidase: L63ED372_00251; 5'/3'-nucleotidase: surE (L63ED372_01628); 5'-nucleotidase / UDP-sugar diphosphatase: yfkN_2 (L63ED372_02105).
Step 3: From the substrate of step 1: AMP <=> Adenosine. AMP + H2O <=> Adenosine + Orthophosphate (R00183, EC 3.1.3.5). Catalysed by 5'-nucleotidase: L63ED372_00251; 5'/3'-nucleotidase: surE; 5'-nucleotidase / UDP-sugar diphosphatase: yfkN_2.
Step 4: Adenosine <=> Inosine. Adenosine + H2O <=> Inosine + Ammonia (R01560, EC 3.5.4.4). Catalysed by purine-nucleoside/S-methyl-5'-thioadenosine phosphorylase / adenosine deaminase: yfiH (L63ED372_01996).
Step 5: Inosine <=> Hypoxanthine. Inosine + Orthophosphate <=> Hypoxanthine + alpha-D-Ribose 1-phosphate (R01863, EC 2.4.2.1). Catalysed by purine-nucleoside/S-methyl-5'-thioadenosine phosphorylase / adenosine deaminase: yfiH; purine/pyrimidine-nucleoside phosphorylase: L63ED372_00758.
Step 6: Hypoxanthine <=> Xanthine. Hypoxanthine + NAD+ + H2O <=> Xanthine + NADH + H+ (R01768, EC 1.17.1.4). Catalysed by xanthine dehydrogenase small subunit: coxS (L63ED372_00448), kdhB (L63ED372_00477); xanthine dehydrogenase large subunit: xdhA_1 (L63ED372_00449), xdhA_2 (L63ED372_00476).
Step 7: Xanthine <=> Urate. Xanthine + NAD+ + H2O <=> Urate + NADH + H+ (R02103, EC 1.17.1.4). Catalysed by xanthine dehydrogenase small subunit: coxS, kdhB; xanthine dehydrogenase large subunit: xdhA_1, xdhA_2.

Reaction sequence 23
Step 1: Lycopene <=> 1-Hydroxy-1,2-dihydrolycopene. Lycopene + H2O <=> 1-Hydroxy-1,2-dihydrolycopene (R07519, EC 4.2.1.131). Catalysed by carotenoid 1,2-hydratase: crtC (L63ED372_00639).
Step 2: 1-Hydroxy-1,2-dihydrolycopene <=> 3,4-Dehydrorhodopin. 1-Hydroxy-1,2-dihydrolycopene + Acceptor <=> 3,4-Dehydrorhodopin + Reduced acceptor (R07520, EC 1.3.99.27). Catalysed by 1-hydroxycarotenoid 3,4-desaturase: crtD (L63ED372_00638).
Step 3: 3,4-Dehydrorhodopin <=> Anhydrorhodovibrin. 3,4-Dehydrorhodopin + S-Adenosyl-L-methionine <=> Anhydrorhodovibrin + S-Adenosyl-L-homocysteine (R07521, EC 2.1.1.210). Catalysed by demethylspheroidene O-methyltransferase: crtF (L63ED372_00626).
Step 4: Anhydrorhodovibrin <=> Rhodovibrin. Anhydrorhodovibrin + H2O <=> Rhodovibrin (R07522, EC 4.2.1.131). Catalysed by carotenoid 1,2-hydratase: crtC.
Step 5: Rhodovibrin <=> Hydroxyspirilloxanthin (R07523, EC 1.3.99.27). Catalysed by 1-hydroxycarotenoid 3,4-desaturase: crtD.
Step 6: Hydroxyspirilloxanthin <=> Spirilloxanthin. Hydroxyspirilloxanthin + S-Adenosyl-L-methionine <=> Spirilloxanthin + S-Adenosyl-L-homocysteine (R07524, EC 2.1.1.210). Catalysed by demethylspheroidene O-methyltransferase: crtF.

Reaction sequence 24
Step 1: IMP <=> Xanthosine 5'-phosphate. IMP + NAD+ + H2O <=> Xanthosine 5'-phosphate + NADH + H+ (R01130, EC 1.1.1.205). Catalysed by IMP dehydrogenase: guaB (L63ED372_01360).
Step 2: Xanthosine 5'-phosphate <=> GMP. ATP + Xanthosine 5'-phosphate + Ammonia <=> AMP + Diphosphate + GMP (R01230, EC 6.3.5.2). Catalysed by GMP synthase (glutamine-hydrolysing): guaA_2 (L63ED372_01361). Alternatively: ATP + Xanthosine 5'-phosphate + L-Glutamine + H2O <=> AMP + Diphosphate + GMP + L-Glutamate (R01231, EC 6.3.5.2). Catalysed by GMP synthase (glutamine-hydrolysing): guaA_2.
Step 3: GMP <=> GDP. ATP + GMP <=> ADP + GDP (R00332, EC 2.7.4.8). Catalysed by guanylate kinase: gmk (L63ED372_00408).
Step 4: GDP <=> GTP. ATP + GDP <=> ADP + GTP (R00330, EC 2.7.4.6). Catalysed by nucleoside-diphosphate kinase: ndk.

Reaction sequence 25
Step 1: UMP <=> UDP. ATP + UMP <=> ADP + UDP (R00158, EC 2.7.4.22). Catalysed by uridylate kinase: pyrH (L63ED372_01555).
Step 2: UDP <=> UTP. ATP + UDP <=> ADP + UTP (R00156, EC 2.7.4.6). Catalysed by nucleoside-diphosphate kinase: ndk.
Step 3: UTP <=> CTP. ATP + UTP + Ammonia <=> ADP + Orthophosphate + CTP (R00571, EC 6.3.4.2). Catalysed by CTP synthase: pyrG (L63ED372_01451). Alternatively: ATP + UTP + L-Glutamine + H2O <=> ADP + Orthophosphate + CTP + L-Glutamate (R00573, EC 6.3.4.2). Catalysed by CTP synthase: pyrG.
Step 4: CTP <=> CDP. ATP + CDP <=> ADP + CTP (R00570, EC 2.7.4.6). Catalysed by nucleoside-diphosphate kinase: ndk.

Reaction sequence 26
Step 1: Pantothenate <=> D-4'-Phosphopantothenate. ATP + Pantothenate <=> ADP + D-4'-Phosphopantothenate (R03018, EC 2.7.1.33). Catalysed by type III pantothenate kinase: coaX (L63ED372_00098).
Step 2: D-4'-Phosphopantothenate <=> (R)-4'-Phosphopantothenoyl-L-cysteine. CTP + D-4'-Phosphopantothenate + L-Cysteine <=> CMP + Diphosphate + (R)-4'-Phosphopantothenoyl-L-cysteine (R04231, EC 6.3.2.5). Catalysed by phosphopantothenoylcysteine decarboxylase / phosphopantothenate---cysteine ligase: coaBC (L63ED372_01450).
Step 3: (R)-4'-Phosphopantothenoyl-L-cysteine <=> Pantetheine 4'-phosphate. (R)-4'-Phosphopantothenoyl-L-cysteine <=> Pantetheine 4'-phosphate + CO2 (R03269, EC 4.1.1.36). Catalysed by phosphopantothenoylcysteine decarboxylase / phosphopantothenate---cysteine ligase: coaBC.
Step 4: Pantetheine 4'-phosphate <=> Dephospho-CoA. ATP + Pantetheine 4'-phosphate <=> Diphosphate + Dephospho-CoA (R03035, EC 2.7.7.3). Catalysed by pantetheine-phosphate adenylyltransferase: coaD (L63ED372_02411).
Step 5: Dephospho-CoA <=> CoA. ATP + Dephospho-CoA <=> ADP + CoA (R00130, EC 2.7.1.24). Catalysed by dephospho-CoA kinase: coaE (L63ED372_02558).

Reaction sequence 27
Step 1: 3,4-Dihydroxyphenylacetate <=> 2-Hydroxy-5-carboxymethylmuconate semialdehyde. 3,4-Dihydroxyphenylacetate + Oxygen <=> 2-Hydroxy-5-carboxymethylmuconate semialdehyde (R03303, EC 1.13.11.15). Catalysed by 3,4-dihydroxyphenylacetate 2,3-dioxygenase: hpcB (L63ED372_02768).
Step 2: 2-Hydroxy-5-carboxymethylmuconate semialdehyde <=> 5-Carboxymethyl-2-hydroxymuconate. 2-Hydroxy-5-carboxymethylmuconate semialdehyde + NAD+ + H2O <=> 5-Carboxymethyl-2-hydroxymuconate + NADH + H+ (R04418, EC 1.1.1.312, 1.2.1.60). Catalysed by 5-carboxymethyl-2-hydroxymuconic-semialdehyde dehydrogenase: betB (L63ED372_02766); 2-hydroxy-4-carboxymuconate semialdehyde hemiacetal dehydrogenase: ligC (L63ED372_01146).
Step 3: 5-Carboxymethyl-2-hydroxymuconate <=> 5-Carboxy-2-oxohept-3-enedioate (R04379, EC 5.3.3.10). Catalysed by 5-carboxymethyl-2-hydroxymuconate isomerase: hpcD (L63ED372_02769).
Step 4: 5-Carboxy-2-oxohept-3-enedioate <=> 2-Hydroxyhepta-2,4-dienedioate. 5-Carboxy-2-oxohept-3-enedioate <=> 2-Hydroxyhepta-2,4-dienedioate + CO2 (R04380, EC 4.1.1.68). Catalysed by 5-oxopent-3-ene-1,2,5-tricarboxylate decarboxylase / 2-hydroxyhepta-2,4-diene-1,7-dioate isomerase: hpcE_1 (L63ED372_02764), hpcE_2 (L63ED372_02765).
Step 5: 2-Hydroxyhepta-2,4-dienedioate <=> 2-Oxohept-3-enedioate. 2-Oxohept-3-enedioate <=> 2-Hydroxyhepta-2,4-dienedioate (R04134, EC 5.3.3.-). Catalysed by 5-oxopent-3-ene-1,2,5-tricarboxylate decarboxylase / 2-hydroxyhepta-2,4-diene-1,7-dioate isomerase: hpcE_1, hpcE_2.

Reaction sequence 28
Step 1: D-Galactonate <=> 2-Dehydro-3-deoxy-D-galactonate. D-Galactonate <=> 2-Dehydro-3-deoxy-D-galactonate + H2O (R03033, EC 4.2.1.6). Catalysed by galactonate dehydratase: dgoD (L63ED372_00932).
Step 2: 2-Dehydro-3-deoxy-D-galactonate <=> 2-Dehydro-3-deoxy-6-phospho-D-galactonate. ATP + 2-Dehydro-3-deoxy-D-galactonate <=> ADP + 2-Dehydro-3-deoxy-6-phospho-D-galactonate (R03387, EC 2.7.1.58). Catalysed by 2-dehydro-3-deoxygalactonokinase: L63ED372_00923.
Step 3: 2-Dehydro-3-deoxy-6-phospho-D-galactonate <=> D-Glyceraldehyde 3-phosphate. 2-Dehydro-3-deoxy-6-phospho-D-galactonate <=> Pyruvate + D-Glyceraldehyde 3-phosphate (R01064, EC 4.1.2.21). Catalysed by 2-dehydro-3-deoxyphosphogalactonate aldolase: dgoA (L63ED372_00922).
Step 4: D-Glyceraldehyde 3-phosphate <=> 3-Phospho-D-glyceroyl phosphate. Reaction R01061 (gapA_1, gapA_2, gapA_3), as in step 3 of reaction sequence 3.
Step 5: 3-Phospho-D-glyceroyl phosphate <=> 3-Phospho-D-glycerate. Reaction R01512 (pgk_1, pgk_2), as in step 2 of reaction sequence 3.

Reaction sequence 29
Step 1: GTP <=> (8S)-3',8-Cyclo-7,8-dihydroguanosine 5'-triphosphate. GTP + S-Adenosyl-L-methionine + Reduced acceptor <=> (8S)-3',8-Cyclo-7,8-dihydroguanosine 5'-triphosphate + 5'-Deoxyadenosine + L-Methionine + Acceptor (R09394, EC 4.1.99.22). Catalysed by GTP 3',8-cyclase: moaA (L63ED372_02016).
Step 2: (8S)-3',8-Cyclo-7,8-dihydroguanosine 5'-triphosphate <=> Precursor Z. (8S)-3',8-Cyclo-7,8-dihydroguanosine 5'-triphosphate + H2O <=> Precursor Z + Diphosphate (R11372, EC 4.6.1.17). Catalysed by cyclic pyranopterin monophosphate synthase: moaC (L63ED372_00214).
Step 3: Precursor Z <=> Molybdopterin. Precursor Z + 2 Thiocarboxy-[sulfur-carrier protein] <=> Molybdopterin + 2 Sulfur-carrier protein (R09395, EC 2.8.1.12). Catalysed by molybdopterin synthase catalytic subunit: moaE (L63ED372_01519).
Step 4: Molybdopterin <=> Adenylated molybdopterin. ATP + Molybdopterin <=> Diphosphate + Adenylated molybdopterin (R09726, EC 2.7.7.75). Catalysed by molybdopterin adenylyltransferase: mog (L63ED372_01102).
Step 5: Adenylated molybdopterin <=> Molybdoenzyme molybdenum cofactor. Adenylated molybdopterin + Molybdate <=> Molybdoenzyme molybdenum cofactor + AMP + H2O (R09735, EC 2.10.1.1). Catalysed by molybdopterin molybdotransferase: moeA_1 (L63ED372_01521), moeA_2 (L63ED372_02018).

Reaction sequence 30
Step 1: IMP <=> N6-(1,2-Dicarboxyethyl)-AMP. GTP + IMP + L-Aspartate <=> GDP + Orthophosphate + N6-(1,2-Dicarboxyethyl)-AMP (R01135, EC 6.3.4.4). Catalysed by adenylosuccinate synthase: purA (L63ED372_01265).
Step 2: N6-(1,2-Dicarboxyethyl)-AMP <=> AMP. N6-(1,2-Dicarboxyethyl)-AMP <=> Fumarate + AMP (R01083, EC 4.3.2.2). Catalysed by adenylosuccinate lyase: purB.
Step 3: AMP <=> ADP. ATP + AMP <=> 2 ADP (R00127, EC 2.7.4.3). Catalysed by adenylate kinase: adk (L63ED372_01664).
Step 4: ADP <=> ATP. ATP + NDP <=> ADP + Nucleoside triphosphate (R00331, EC 2.7.4.6). Catalysed by nucleoside-diphosphate kinase: ndk.

Reaction sequence 31
Step 1: D-Ribulose 5-phosphate <=> D-Arabinose 5-phosphate. D-Arabinose 5-phosphate <=> D-Ribulose 5-phosphate (R01530, EC 5.3.1.13). Catalysed by arabinose-5-phosphate isomerase: kdsD (L63ED372_02685).
Step 2: D-Arabinose 5-phosphate <=> 3-Deoxy-D-manno-octulosonate 8-phosphate. 3-Deoxy-D-manno-octulosonate 8-phosphate + Orthophosphate <=> Phosphoenolpyruvate + D-Arabinose 5-phosphate + H2O (R03254, EC 2.5.1.55). Catalysed by 2-dehydro-3-deoxyphosphooctonate aldolase (KDO 8-P synthase): kdsA (L63ED372_01452).
Step 3: 3-Deoxy-D-manno-octulosonate 8-phosphate <=> 3-Deoxy-D-manno-octulosonate. 3-Deoxy-D-manno-octulosonate 8-phosphate + H2O <=> 3-Deoxy-D-manno-octulosonate + Orthophosphate (R03350, EC 3.1.3.45). Catalysed by 3-deoxy-D-manno-octulosonate 8-phosphate phosphatase (KDO 8-P phosphatase): kdsC (L63ED372_02684).
Step 4: 3-Deoxy-D-manno-octulosonate <=> CMP-3-deoxy-D-manno-octulosonate. CTP + 3-Deoxy-D-manno-octulosonate <=> Diphosphate + CMP-3-deoxy-D-manno-octulosonate (R03351, EC 2.7.7.38). Catalysed by 3-deoxy-manno-octulosonate cytidylyltransferase (CMP-KDO synthetase): kdsB (L63ED372_01663).

Reaction sequence 32
Step 1: Glycine + Lipoylprotein <=> [Protein]-S8-aminomethyldihydrolipoyllysine + CO2 (R03425, EC 1.4.4.2). Catalysed by glycine cleavage system P protein (glycine dehydrogenase): gcvP (L63ED372_01298).
Step 2: [Protein]-S8-aminomethyldihydrolipoyllysine + Tetrahydrofolate <=> Dihydrolipoylprotein + 5,10-Methylenetetrahydrofolate + Ammonia (R04125, EC 2.1.2.10). Catalysed by glycine cleavage system T protein (aminomethyltransferase): gcvT (L63ED372_01300).
Step 3: Dihydrolipoylprotein <=> Lipoylprotein. Dihydrolipoylprotein + NAD+ <=> Lipoylprotein + NADH + H+ (R03815, EC 1.8.1.4). Catalysed by dihydrolipoyl dehydrogenase: lpdA, lpd.
Step 4: From the substrate of step 2: Glycine + Tetrahydrofolate <=> Ammonia + 5,10-Methylenetetrahydrofolate. Glycine + Tetrahydrofolate + NAD+ <=> 5,10-Methylenetetrahydrofolate + Ammonia + CO2 + NADH + H+ (R01221, EC 1.4.1.27). Catalysed by glycine cleavage system P protein (glycine dehydrogenase): gcvP; dihydrolipoyl dehydrogenase: lpdA, lpd; glycine cleavage system T protein (aminomethyltransferase): gcvT; glycine cleavage system H protein: gcvH (L63ED372_01299).

Reaction sequence 33
Step 1: 3-Methyl-2-oxobutanoic acid + Acetyl-CoA <=> alpha-Isopropylmalate. alpha-Isopropylmalate + CoA <=> Acetyl-CoA + 3-Methyl-2-oxobutanoic acid + H2O (R01213, EC 2.3.3.13). Catalysed by 2-isopropylmalate synthase: leuA (L63ED372_02001).
Step 2: alpha-Isopropylmalate => (2R,3S)-3-Isopropylmalate. alpha-Isopropylmalate <=> 2-Isopropylmaleate + H2O (R03968, EC 4.2.1.33). Catalysed by 3-isopropylmalate/(R)-2-methylmalate dehydratase large subunit: leuC (L63ED372_00845), dmdA (L63ED372_02461); 3-isopropylmalate/(R)-2-methylmalate dehydratase small subunit: leuD1 (L63ED372_00844), dmdB (L63ED372_02460). Then: (2R,3S)-3-Isopropylmalate <=> 2-Isopropylmaleate + H2O (R04001, EC 4.2.1.33). Catalysed by 3-isopropylmalate/(R)-2-methylmalate dehydratase large subunit: leuC, dmdA; 3-isopropylmalate/(R)-2-methylmalate dehydratase small subunit: leuD1, dmdB.
Step 3: (2R,3S)-3-Isopropylmalate <=> 4-Methyl-2-oxopentanoate. (2R,3S)-3-Isopropylmalate + NAD+ <=> (2S)-2-Isopropyl-3-oxosuccinate + NADH + H+ (R04426, EC 1.1.1.85). Catalysed by 3-isopropylmalate dehydrogenase: leuB (L63ED372_00843). Then: 4-Methyl-2-oxopentanoate + CO2 <=> (2S)-2-Isopropyl-3-oxosuccinate (R01652). Non-enzymatic.

Reaction sequence 34 (genes listed for only part of it)
Step 1: Acetyl-CoA <=> Malonyl-CoA. ATP + Acetyl-CoA + HCO3- <=> ADP + Orthophosphate + Malonyl-CoA (R00742, EC 6.4.1.2). Catalysed by acetyl-CoA carboxylase, biotin carboxylase subunit: accC (L63ED372_02484); acetyl-CoA carboxylase carboxyl transferase subunit alpha: accA (L63ED372_01634); acetyl-CoA carboxylase carboxyl transferase subunit beta: accD (L63ED372_00834); acetyl-CoA carboxylase biotin carboxyl carrier protein: accB (L63ED372_02485).
Step 2: Malonyl-CoA <=> Malonyl-[acyl-carrier protein]. Malonyl-CoA + Acyl-carrier protein <=> CoA + Malonyl-[acyl-carrier protein] (R01626, EC 2.3.1.39). Catalysed by [acyl-carrier-protein] S-malonyltransferase: fabD (L63ED372_00816).
Step 3: From the substrate of step 1: Acetyl-CoA <=> Acetyl-[acyl-carrier protein]. Reaction R01624. No gene is listed for this step.
Step 4: Acetyl-[acyl-carrier protein] + Malonyl-[acyl-carrier protein] <=> Acetoacetyl-[acp]. Reaction R04355 (fabF), as in step 1 of reaction sequence 1.
- Alternative to steps 3-4: Acetyl-CoA + Malonyl-[acyl-carrier protein] <=> Acetoacetyl-[acp]. Acetyl-CoA + Malonyl-[acyl-carrier protein] <=> Acetoacetyl-[acp] + CoA + CO2 (R10707, EC 2.3.1.180). Catalysed by 3-oxoacyl-[acyl-carrier-protein] synthase III: fabH1 (L63ED372_00815).

Reaction sequence 35
Step 1: D-Glucose 1-phosphate <=> dTDP-glucose. dTTP + D-Glucose 1-phosphate <=> Diphosphate + dTDP-glucose (R02328, EC 2.7.7.24). Catalysed by glucose-1-phosphate thymidylyltransferase: rmlA_1 (L63ED372_00134), rmlA_2 (L63ED372_00686).
Step 2: dTDP-glucose <=> dTDP-4-oxo-6-deoxy-D-glucose. dTDP-glucose <=> dTDP-4-oxo-6-deoxy-D-glucose + H2O (R06513, EC 4.2.1.46). Catalysed by dTDP-glucose 4,6-dehydratase: rfbB_1 (L63ED372_00101), rfbB_2 (L63ED372_00133).
Step 3: dTDP-4-oxo-6-deoxy-D-glucose <=> dTDP-4-dehydro-beta-L-rhamnose (R06514, EC 5.1.3.13). Catalysed by dTDP-4-dehydrorhamnose 3,5-epimerase: rmlC_1 (L63ED372_00135), rmlC_2 (L63ED372_00687).
Step 4: dTDP-4-dehydro-beta-L-rhamnose <=> dTDP-L-rhamnose. dTDP-L-rhamnose + NADP+ <=> dTDP-4-dehydro-beta-L-rhamnose + NADPH + H+ (R02777, EC 1.1.1.133). Catalysed by dTDP-4-dehydrorhamnose reductase: rfbD (L63ED372_00104).

Reaction sequence 36
Step 1: Octanoyl-[acp] <=> [Lipoyl-carrier protein E2]-N6-octanoyl-L-lysine. Octanoyl-[acp] + Lipoyl-carrier protein E2 <=> [Lipoyl-carrier protein E2]-N6-octanoyl-L-lysine + Acyl-carrier protein (R12427, EC 2.3.1.181). Catalysed by lipoyl(octanoyl) transferase: lipB (L63ED372_02814).
Step 2: [Lipoyl-carrier protein E2]-N6-octanoyl-L-lysine <=> Enzyme N6-(dihydrolipoyl)lysine. [Lipoyl-carrier protein E2]-N6-octanoyl-L-lysine + [Fe-S] cluster scaffold protein carrying a [4Fe-4S]2+ cluster + 2 S-Adenosyl-L-methionine + 2 Reduced [2Fe-2S] ferredoxin + 8 H+ <=> Enzyme N6-(dihydrolipoyl)lysine + [Fe-S] cluster scaffold protein + 2 Hydrogen sulfide + 4 Fe2+ + 2 L-Methionine + 2 5'-Deoxyadenosine + 2 Oxidized [2Fe-2S] ferredoxin (R12423, EC 2.8.1.8). Catalysed by lipoyl synthase: lipA (L63ED372_02815).
Step 3: From the substrate of step 1: Octanoyl-[acp] <=> [Glycine cleavage system H]-N6-octanoyl-L-lysine. Octanoyl-[acp] + Glycine cleavage system H <=> [Glycine cleavage system H]-N6-octanoyl-L-lysine + Acyl-carrier protein (R12428, EC 2.3.1.181). Catalysed by lipoyl(octanoyl) transferase: lipB.
Step 4: [Glycine cleavage system H]-N6-octanoyl-L-lysine <=> Dihydrolipoylprotein. [Glycine cleavage system H]-N6-octanoyl-L-lysine + [Fe-S] cluster scaffold protein carrying a [4Fe-4S]2+ cluster + 2 S-Adenosyl-L-methionine + 2 Reduced [2Fe-2S] ferredoxin + 8 H+ <=> Dihydrolipoylprotein + [Fe-S] cluster scaffold protein + 2 Hydrogen sulfide + 4 Fe2+ + 2 L-Methionine + 2 5'-Deoxyadenosine + 2 Oxidized [2Fe-2S] ferredoxin (R12424, EC 2.8.1.8). Catalysed by lipoyl synthase: lipA.

Reaction sequence 37
Step 1: GMP <=> Guanosine. GMP + H2O <=> Guanosine + Orthophosphate (R01227, EC 3.1.3.5). Catalysed by 5'-nucleotidase: L63ED372_00251; 5'/3'-nucleotidase: surE; 5'-nucleotidase / UDP-sugar diphosphatase: yfkN_2.
Step 2: Guanosine <=> Guanine. Guanosine + Orthophosphate <=> Guanine + alpha-D-Ribose 1-phosphate (R02147, EC 2.4.2.1). Catalysed by purine-nucleoside/S-methyl-5'-thioadenosine phosphorylase / adenosine deaminase: yfiH; purine/pyrimidine-nucleoside phosphorylase: L63ED372_00758.
Step 3: Guanine <=> Xanthine. Guanine + H2O <=> Xanthine + Ammonia (R01676, EC 3.5.4.3). Catalysed by guanine deaminase: guaD (L63ED372_00475).
Step 4: Xanthine <=> Urate. Reaction R02103 (coxS, kdhB, xdhA_1, xdhA_2), as in step 7 of reaction sequence 22.

Reaction sequence 38
Step 1: UDP-N-acetyl-alpha-D-glucosamine <=> UDP-N-acetyl-2-amino-2-deoxy-D-glucuronate. UDP-N-acetyl-alpha-D-glucosamine + 2 NAD+ + H2O <=> UDP-N-acetyl-2-amino-2-deoxy-D-glucuronate + 2 NADH + 2 H+ (R00421, EC 1.1.1.136). Catalysed by UDP-N-acetyl-D-glucosamine/UDP-N-acetyl-D-galactosamine dehydrogenase: wbpA (L63ED372_00119).
Step 2: UDP-N-acetyl-2-amino-2-deoxy-D-glucuronate <=> UDP-N-acetyl-D-galactosaminuronic acid (R08706, EC 5.1.3.45). Catalysed by UDP-N-acetylglucosamine/UDP-N-acetyl-alpha-D-glucosaminouronate 4-epimerase: L63ED372_00120.
Step 3: From the substrate of step 1: UDP-N-acetyl-alpha-D-glucosamine <=> UDP-N-acetyl-D-galactosamine (R00418, EC 5.1.3.7). Catalysed by UDP-N-acetylglucosamine/UDP-N-acetyl-alpha-D-glucosaminouronate 4-epimerase: L63ED372_00120.
Step 4: UDP-N-acetyl-D-galactosamine <=> UDP-N-acetyl-D-galactosaminuronic acid. UDP-N-acetyl-D-galactosamine + 2 NAD+ + H2O <=> UDP-N-acetyl-D-galactosaminuronic acid + 2 NADH + 2 H+ (R06894, EC 1.1.1.-). Catalysed by UDP-N-acetyl-D-glucosamine/UDP-N-acetyl-D-galactosamine dehydrogenase: wbpA.

Reaction sequence 39
Step 1: 1,6-Anhydro-N-acetyl-beta-muramate <=> N-Acetylmuramic acid 6-phosphate. ATP + 1,6-Anhydro-N-acetyl-beta-muramate + H2O <=> ADP + N-Acetylmuramic acid 6-phosphate (R12755, EC 2.7.1.170). Catalysed by anhydro-N-acetylmuramic acid kinase: anmK (L63ED372_00334).
Step 2: N-Acetylmuramic acid 6-phosphate <=> N-Acetylmuramate. N-Acetylmuramic acid 6-phosphate + H2O <=> N-Acetylmuramate + Orthophosphate (R11785, EC 3.1.3.105). Catalysed by N-acetyl-D-muramate 6-phosphate phosphatase: gph_2 (L63ED372_00857).
Step 3: N-Acetylmuramate <=> N-Acetylmuramic acid alpha-1-phosphate. N-Acetylmuramate + ATP <=> N-Acetylmuramic acid alpha-1-phosphate + ADP (R11024, EC 2.7.1.221). Catalysed by N-acetylmuramate 1-kinase: L63ED372_03208.
Step 4: N-Acetylmuramic acid alpha-1-phosphate <=> UDP-N-acetylmuramate. N-Acetylmuramic acid alpha-1-phosphate + UTP <=> UDP-N-acetylmuramate + Diphosphate (R11025, EC 2.7.7.99). Catalysed by N-acetyl-alpha-D-muramate 1-phosphate uridylyltransferase: hddC (L63ED372_03218).

Reaction sequence 40
Step 1: 3-Phospho-D-glycerate <=> 3-Phosphonooxypyruvate. 3-Phospho-D-glycerate + NAD+ <=> 3-Phosphonooxypyruvate + NADH + H+ (R01513, EC 1.1.1.95). Catalysed by D-3-phosphoglycerate dehydrogenase / 2-oxoglutarate reductase: L63ED372_01667.
Step 2: 3-Phosphonooxypyruvate <=> O-Phospho-L-serine. O-Phospho-L-serine + 2-Oxoglutarate <=> 3-Phosphonooxypyruvate + L-Glutamate (R04173, EC 2.6.1.52). Catalysed by phosphoserine aminotransferase: serC_1 (L63ED372_00853), serC_2 (L63ED372_00900).
Step 3: O-Phospho-L-serine <=> L-Serine. O-Phospho-L-serine + H2O <=> L-Serine + Orthophosphate (R00582, EC 3.1.3.3). Catalysed by phosphoserine phosphatase: serB (L63ED372_01476).

Reaction sequence 41
Step 1: Chorismate <=> Prephenate (R01715, EC 5.4.99.5). Catalysed by chorismate mutase / prephenate dehydratase: pheA (L63ED372_00852).
Step 2: Prephenate <=> Phenylpyruvate. Prephenate <=> Phenylpyruvate + H2O + CO2 (R01373, EC 4.2.1.51). Catalysed by chorismate mutase / prephenate dehydratase: pheA.
Step 3: Phenylpyruvate <=> L-Phenylalanine. L-Phenylalanine + 2-Oxoglutarate <=> Phenylpyruvate + L-Glutamate (R00694, EC 2.6.1.57, 2.6.1.9). Catalysed by histidinol-phosphate aminotransferase: hisC2; aromatic-amino-acid transaminase: tyrB (L63ED372_01980).

Reaction sequence 42
Step 1: Chorismate <=> Prephenate. Reaction R01715 (pheA), as in step 1 of reaction sequence 41.
Step 2: Prephenate <=> 3-(4-Hydroxyphenyl)pyruvate. Prephenate + NAD+ <=> 3-(4-Hydroxyphenyl)pyruvate + CO2 + NADH + H+ (R01728, EC 1.3.1.12). Catalysed by prephenate dehydrogenase: tyrA (L63ED372_00851).
Step 3: 3-(4-Hydroxyphenyl)pyruvate <=> L-Tyrosine. L-Tyrosine + 2-Oxoglutarate <=> 3-(4-Hydroxyphenyl)pyruvate + L-Glutamate (R00734, EC 2.6.1.57, 2.6.1.9). Catalysed by histidinol-phosphate aminotransferase: hisC2; aromatic-amino-acid transaminase: tyrB.

Reaction sequence 43
Step 1: L-Glutamate <=> L-Glutamyl 5-phosphate. ATP + L-Glutamate <=> ADP + L-Glutamyl 5-phosphate (R00239, EC 2.7.2.11). Catalysed by glutamate 5-kinase: proB (L63ED372_02549).
Step 2: L-Glutamyl 5-phosphate <=> L-Glutamate 5-semialdehyde. L-Glutamate 5-semialdehyde + Orthophosphate + NADP+ <=> L-Glutamyl 5-phosphate + NADPH + H+ (R03313, EC 1.2.1.41). Catalysed by glutamate-5-semialdehyde dehydrogenase: proA_2 (L63ED372_02265).
Step 3: L-Glutamate 5-semialdehyde <=> (S)-1-Pyrroline-5-carboxylate. L-Glutamate 5-semialdehyde <=> (S)-1-Pyrroline-5-carboxylate + H2O (R03314). Non-enzymatic.
Step 4: (S)-1-Pyrroline-5-carboxylate <=> L-Proline. L-Proline + NADP+ <=> (S)-1-Pyrroline-5-carboxylate + NADPH + H+ (R01251, EC 1.5.1.2). Catalysed by pyrroline-5-carboxylate reductase: proC (L63ED372_03077).

Reaction sequence 44
Step 1: Phosphatidate <=> CDP-diacylglycerol. CTP + Phosphatidate <=> Diphosphate + CDP-diacylglycerol (R01799, EC 2.7.7.41). Catalysed by phosphatidate cytidylyltransferase: cdsA (L63ED372_01553).
Step 2: CDP-diacylglycerol <=> Phosphatidylserine. CDP-diacylglycerol + L-Serine <=> CMP + Phosphatidylserine (R01800, EC 2.7.8.8). Catalysed by CDP-diacylglycerol---serine O-phosphatidyltransferase: L63ED372_02002.
Step 3: Phosphatidylserine <=> Phosphatidylethanolamine. Phosphatidylserine <=> Phosphatidylethanolamine + CO2 (R02055, EC 4.1.1.65). Catalysed by phosphatidylserine decarboxylase: psd_1 (L63ED372_02092), psd_2 (L63ED372_03220).

Reaction sequence 45
Step 1: Carbamoyl phosphate + L-Ornithine <=> L-Citrulline. Carbamoyl phosphate + L-Ornithine <=> Orthophosphate + L-Citrulline (R01398, EC 2.1.3.3). Catalysed by ornithine carbamoyltransferase: argF (L63ED372_01896).
Step 2: L-Citrulline + L-Aspartate <=> N-(L-Arginino)succinate. ATP + L-Citrulline + L-Aspartate <=> AMP + Diphosphate + N-(L-Arginino)succinate (R01954, EC 6.3.4.5). Catalysed by argininosuccinate synthase: argG (L63ED372_00757).
Step 3: N-(L-Arginino)succinate <=> L-Arginine + Fumarate. N-(L-Arginino)succinate <=> Fumarate + L-Arginine (R01086, EC 4.3.2.1). Catalysed by argininosuccinate lyase: argH1 (L63ED372_01830).

Reaction sequence 46
Step 1: L-Serine <=> O-Acetyl-L-serine. L-Serine + Acetyl-CoA <=> O-Acetyl-L-serine + CoA (R00586, EC 2.3.1.30). Catalysed by serine O-acetyltransferase: cysE (L63ED372_02145).
Step 2: O-Acetyl-L-serine + Hydrogen sulfide <=> L-Cysteine. O-Acetyl-L-serine + Hydrogen sulfide <=> L-Cysteine + Acetate (R00897, EC 2.5.1.47). Catalysed by cysteine synthase: cysK (L63ED372_02336).

Reaction sequence 47
Step 1: L-Glutamate <=> gamma-L-Glutamyl-L-cysteine. ATP + L-Glutamate + L-Cysteine <=> ADP + Orthophosphate + gamma-L-Glutamyl-L-cysteine (R00894, EC 6.3.2.2). Catalysed by glutamate---cysteine ligase: L63ED372_02264.
Step 2: gamma-L-Glutamyl-L-cysteine <=> Glutathione. ATP + gamma-L-Glutamyl-L-cysteine + Glycine <=> ADP + Orthophosphate + Glutathione (R00497, EC 6.3.2.3). Catalysed by glutathione synthase: gshB (L63ED372_00082).

Reaction sequence 48 (genes listed for only part of it)
Step 1: beta-D-Glucose 6-phosphate <=> D-Glucono-1,5-lactone 6-phosphate. beta-D-Glucose 6-phosphate + NADP+ <=> D-Glucono-1,5-lactone 6-phosphate + NADPH + H+ (R02736, EC 1.1.1.363, 1.1.1.49). Catalysed by glucose-6-phosphate 1-dehydrogenase: zwf (L63ED372_00289). Alternatively: beta-D-Glucose 6-phosphate + NAD+ <=> D-Glucono-1,5-lactone 6-phosphate + NADH + H+ (R10907, EC 1.1.1.363). Catalysed by glucose-6-phosphate 1-dehydrogenase: zwf.
Step 2: D-Glucono-1,5-lactone 6-phosphate <=> 6-Phospho-D-gluconate. Reaction R02035. No gene is listed for this step.
Step 3: 6-Phospho-D-gluconate <=> D-Ribulose 5-phosphate. 6-Phospho-D-gluconate + NADP+ <=> D-Ribulose 5-phosphate + CO2 + NADPH + H+ (R01528, EC 1.1.1.44). Catalysed by 6-phosphogluconate dehydrogenase: gndA (L63ED372_00192). Alternatively: 6-Phospho-D-gluconate + NAD+ <=> D-Ribulose 5-phosphate + CO2 + NADH + H+ (R10221, EC 1.1.1.343). Catalysed by 6-phosphogluconate dehydrogenase: gndA.
Step 4: D-Ribulose 5-phosphate <=> D-Xylulose 5-phosphate. Reaction R01529 (rpe_1, rpe_2), as in step 13 of reaction sequence 3.
Step 5: From the product of step 3: D-Ribulose 5-phosphate <=> D-Ribose 5-phosphate. Reaction R01056 (rpiA), as in step 12 of reaction sequence 3.
Step 6: D-Ribose 5-phosphate + D-Xylulose 5-phosphate <=> Sedoheptulose 7-phosphate + D-Glyceraldehyde 3-phosphate. Reaction R01641 (tktA_1, tktA_2), as in step 11 of reaction sequence 3.

This pathway is Metabolic pathways - Limnohabitans sp. 63ED37-2.
KEGG pathway lih01100
